# Fatty acid metabolism - Pseudomonas sp. NyZ201
KEGG pathway psny01212
Organism: Pseudomonas sp. NyZ201 (Prokaryotes > Bacteria > other Gammaproteobacteria > Pseudomonas)
The steps and any description are KEGG's general ones. This genome's genes are matched to them by orthology.
Only part of this genome's gene assignments is listed here.
Class: Pathway map

## beta-Oxidation (module M00087, complete in this genome)
(1) Palmitoyl-CoA => trans-Hexadec-2-enoyl-CoA. Palmitoyl-CoA + FAD <=> trans-Hexadec-2-enoyl-CoA + FADH2 (R01279, EC 1.3.8.7). Catalysed by acyl-CoA dehydrogenase: ACPFMA_10060.
(2) trans-Hexadec-2-enoyl-CoA <=> (S)-3-Hydroxyhexadecanoyl-CoA. (S)-3-Hydroxyhexadecanoyl-CoA <=> trans-Hexadec-2-enoyl-CoA + H2O (R04738, EC 4.2.1.17). Catalysed by 3-hydroxyacyl-CoA dehydrogenase / enoyl-CoA hydratase / 3-hydroxybutyryl-CoA epimerase / enoyl-CoA isomerase: fadB (ACPFMA_08860).
(3) (S)-3-Hydroxyhexadecanoyl-CoA <=> 3-Oxopalmitoyl-CoA. (S)-3-Hydroxyhexadecanoyl-CoA + NAD+ <=> 3-Oxopalmitoyl-CoA + NADH + H+ (R04737, EC 1.1.1.35). Catalysed by 3-hydroxyacyl-CoA dehydrogenase / enoyl-CoA hydratase / 3-hydroxybutyryl-CoA epimerase / enoyl-CoA isomerase: fadB.
(4) 3-Oxopalmitoyl-CoA <=> Tetradecanoyl-CoA + Acetyl-CoA. Tetradecanoyl-CoA + Acetyl-CoA <=> CoA + 3-Oxopalmitoyl-CoA (R03991, EC 2.3.1.16). Catalysed by acetyl-CoA acyltransferase: ACPFMA_12000.
(5) Tetradecanoyl-CoA => trans-Tetradec-2-enoyl-CoA. Tetradecanoyl-CoA + FAD <=> trans-Tetradec-2-enoyl-CoA + FADH2 (R03990, EC 1.3.8.7). Catalysed by acyl-CoA dehydrogenase: ACPFMA_10060.
(6) trans-Tetradec-2-enoyl-CoA <=> (S)-3-Hydroxytetradecanoyl-CoA. (S)-3-Hydroxytetradecanoyl-CoA <=> trans-Tetradec-2-enoyl-CoA + H2O (R04740, EC 4.2.1.17). Catalysed by 3-hydroxyacyl-CoA dehydrogenase / enoyl-CoA hydratase / 3-hydroxybutyryl-CoA epimerase / enoyl-CoA isomerase: fadB.
(7) (S)-3-Hydroxytetradecanoyl-CoA <=> 3-Oxotetradecanoyl-CoA. (S)-3-Hydroxytetradecanoyl-CoA + NAD+ <=> 3-Oxotetradecanoyl-CoA + NADH (R04739, EC 1.1.1.35). Catalysed by 3-hydroxyacyl-CoA dehydrogenase / enoyl-CoA hydratase / 3-hydroxybutyryl-CoA epimerase / enoyl-CoA isomerase: fadB.
(8) 3-Oxotetradecanoyl-CoA <=> Lauroyl-CoA + Acetyl-CoA. Lauroyl-CoA + Acetyl-CoA <=> CoA + 3-Oxotetradecanoyl-CoA (R03858, EC 2.3.1.16). Catalysed by acetyl-CoA acyltransferase: ACPFMA_12000.
(9) Lauroyl-CoA => 2-trans-Dodecenoyl-CoA. Lauroyl-CoA + FAD <=> 2-trans-Dodecenoyl-CoA + FADH2 (R03857, EC 1.3.8.7). Catalysed by acyl-CoA dehydrogenase: ACPFMA_10060.
(10) 2-trans-Dodecenoyl-CoA <=> (S)-3-Hydroxydodecanoyl-CoA. (S)-3-Hydroxydodecanoyl-CoA <=> 2-trans-Dodecenoyl-CoA + H2O (R04170, EC 4.2.1.17). Catalysed by 3-hydroxyacyl-CoA dehydrogenase / enoyl-CoA hydratase / 3-hydroxybutyryl-CoA epimerase / enoyl-CoA isomerase: fadB.
(11) (S)-3-Hydroxydodecanoyl-CoA <=> 3-Oxododecanoyl-CoA. (S)-3-Hydroxydodecanoyl-CoA + NAD+ <=> 3-Oxododecanoyl-CoA + NADH + H+ (R04741, EC 1.1.1.35). Catalysed by 3-hydroxyacyl-CoA dehydrogenase / enoyl-CoA hydratase / 3-hydroxybutyryl-CoA epimerase / enoyl-CoA isomerase: fadB.
(12) 3-Oxododecanoyl-CoA <=> Decanoyl-CoA + Acetyl-CoA. Decanoyl-CoA + Acetyl-CoA <=> CoA + 3-Oxododecanoyl-CoA (R04742, EC 2.3.1.16). Catalysed by acetyl-CoA acyltransferase: ACPFMA_12000.
(13) Decanoyl-CoA => trans-Dec-2-enoyl-CoA. Decanoyl-CoA + FAD <=> trans-Dec-2-enoyl-CoA + FADH2 (R04754, EC 1.3.8.7). Catalysed by acyl-CoA dehydrogenase: ACPFMA_10060.
(14) trans-Dec-2-enoyl-CoA <=> (S)-Hydroxydecanoyl-CoA. (S)-Hydroxydecanoyl-CoA <=> trans-Dec-2-enoyl-CoA + H2O (R04744, EC 4.2.1.17). Catalysed by 3-hydroxyacyl-CoA dehydrogenase / enoyl-CoA hydratase / 3-hydroxybutyryl-CoA epimerase / enoyl-CoA isomerase: fadB.
(15) (S)-Hydroxydecanoyl-CoA <=> 3-Oxodecanoyl-CoA. Reaction R04743.
(16) 3-Oxodecanoyl-CoA <=> Octanoyl-CoA + Acetyl-CoA. Octanoyl-CoA + Acetyl-CoA <=> CoA + 3-Oxodecanoyl-CoA (R03778, EC 2.3.1.16). Catalysed by acetyl-CoA acyltransferase: ACPFMA_12000.
(17) Octanoyl-CoA => trans-Oct-2-enoyl-CoA. Octanoyl-CoA + FAD <=> trans-Oct-2-enoyl-CoA + FADH2 (R03777, EC 1.3.8.7). Catalysed by acyl-CoA dehydrogenase: ACPFMA_10060.
(18) trans-Oct-2-enoyl-CoA <=> (S)-3-Hydroxyoctanoyl-CoA. (S)-3-Hydroxyoctanoyl-CoA <=> trans-Oct-2-enoyl-CoA + H2O (R04746, EC 4.2.1.17). Catalysed by 3-hydroxyacyl-CoA dehydrogenase / enoyl-CoA hydratase / 3-hydroxybutyryl-CoA epimerase / enoyl-CoA isomerase: fadB.
(19) (S)-3-Hydroxyoctanoyl-CoA <=> 3-Oxooctanoyl-CoA. (S)-3-Hydroxyoctanoyl-CoA + NAD+ <=> 3-Oxooctanoyl-CoA + NADH + H+ (R04745, EC 1.1.1.35). Catalysed by 3-hydroxyacyl-CoA dehydrogenase / enoyl-CoA hydratase / 3-hydroxybutyryl-CoA epimerase / enoyl-CoA isomerase: fadB.
(20) 3-Oxooctanoyl-CoA <=> Hexanoyl-CoA + Acetyl-CoA. Hexanoyl-CoA + Acetyl-CoA <=> CoA + 3-Oxooctanoyl-CoA (R04747, EC 2.3.1.16). Catalysed by acetyl-CoA acyltransferase: ACPFMA_12000.
(21) Hexanoyl-CoA => trans-Hex-2-enoyl-CoA. Hexanoyl-CoA + FAD <=> trans-Hex-2-enoyl-CoA + FADH2 (R04751, EC 1.3.8.1, 1.3.8.7). Catalysed by butyryl-CoA dehydrogenase: ACPFMA_13190; acyl-CoA dehydrogenase: ACPFMA_10060.
(22) trans-Hex-2-enoyl-CoA <=> (S)-Hydroxyhexanoyl-CoA. (S)-Hydroxyhexanoyl-CoA <=> trans-Hex-2-enoyl-CoA + H2O (R04749, EC 4.2.1.17). Catalysed by 3-hydroxyacyl-CoA dehydrogenase / enoyl-CoA hydratase / 3-hydroxybutyryl-CoA epimerase / enoyl-CoA isomerase: fadB.
(23) (S)-Hydroxyhexanoyl-CoA <=> 3-Oxohexanoyl-CoA. (S)-Hydroxyhexanoyl-CoA + NAD+ <=> 3-Oxohexanoyl-CoA + NADH + H+ (R04748, EC 1.1.1.35). Catalysed by 3-hydroxyacyl-CoA dehydrogenase / enoyl-CoA hydratase / 3-hydroxybutyryl-CoA epimerase / enoyl-CoA isomerase: fadB.
(24) 3-Oxohexanoyl-CoA <=> Butanoyl-CoA + Acetyl-CoA. Acetyl-CoA + Butanoyl-CoA <=> CoA + 3-Oxohexanoyl-CoA (R01177, EC 2.3.1.16, 2.3.1.9). Catalysed by acetyl-CoA C-acetyltransferase: ACPFMA_16115; acetyl-CoA acyltransferase: ACPFMA_12000.
(25) Butanoyl-CoA <=> Crotonoyl-CoA. Butanoyl-CoA + FAD <=> FADH2 + Crotonoyl-CoA (R01175, EC 1.3.8.1, 1.3.8.7). Catalysed by butyryl-CoA dehydrogenase: ACPFMA_13190; acyl-CoA dehydrogenase: ACPFMA_10060.
(26) Crotonoyl-CoA <=> (S)-3-Hydroxybutanoyl-CoA. (S)-3-Hydroxybutanoyl-CoA <=> Crotonoyl-CoA + H2O (R03026, EC 4.2.1.17). Catalysed by 3-hydroxyacyl-CoA dehydrogenase / enoyl-CoA hydratase / 3-hydroxybutyryl-CoA epimerase / enoyl-CoA isomerase: fadB.
(27) (S)-3-Hydroxybutanoyl-CoA <=> Acetoacetyl-CoA. (S)-3-Hydroxybutanoyl-CoA + NAD+ <=> Acetoacetyl-CoA + NADH + H+ (R01975, EC 1.1.1.35). Catalysed by 3-hydroxyacyl-CoA dehydrogenase / enoyl-CoA hydratase / 3-hydroxybutyryl-CoA epimerase / enoyl-CoA isomerase: fadB.
(28) Acetoacetyl-CoA <=> Acetyl-CoA. 2 Acetyl-CoA <=> CoA + Acetoacetyl-CoA (R00238, EC 2.3.1.16, 2.3.1.9). Catalysed by acetyl-CoA C-acetyltransferase: ACPFMA_16115; acetyl-CoA acyltransferase: ACPFMA_12000.

## Fatty acid biosynthesis, elongation (module M00083, complete in this genome)
(1) Acetyl-[acyl-carrier protein] + Malonyl-[acyl-carrier protein] => Acetoacetyl-[acp]. Reaction R04355.
(2) Acetoacetyl-[acp] => (3R)-3-Hydroxybutanoyl-[acyl-carrier protein]. Reaction R04533.
(3) (3R)-3-Hydroxybutanoyl-[acyl-carrier protein] => But-2-enoyl-[acyl-carrier protein]. (3R)-3-Hydroxybutanoyl-[acyl-carrier protein] <=> But-2-enoyl-[acyl-carrier protein] + H2O (R04428, EC 4.2.1.59). Catalysed by 3-hydroxyacyl-[acyl-carrier protein] dehydratase / trans-2-decenoyl-[acyl-carrier protein] isomerase: fabA (ACPFMA_18955).
(4) But-2-enoyl-[acyl-carrier protein] => Butyryl-[acp]. Butyryl-[acp] + NAD+ <=> But-2-enoyl-[acyl-carrier protein] + NADH + H+ (R04429, EC 1.3.1.9). Catalysed by enoyl-[acyl-carrier protein] reductase I: fabI (ACPFMA_18660). Alternatively: Butyryl-[acp] + NADP+ <=> But-2-enoyl-[acyl-carrier protein] + NADPH + H+ (R04430, EC 1.3.1.10). Catalysed by enoyl-[acyl-carrier protein] reductase I: fabI.
(5) Butyryl-[acp] + Malonyl-[acyl-carrier protein] => 3-Oxohexanoyl-[acp]. Reaction R04952.
(6) 3-Oxohexanoyl-[acp] => (3R)-3-Hydroxyhexanoyl-[acyl-carrier protein]. Reaction R04953.
(7) (3R)-3-Hydroxyhexanoyl-[acyl-carrier protein] => trans-Hex-2-enoyl-[acp]. (3R)-3-Hydroxyhexanoyl-[acyl-carrier protein] <=> trans-Hex-2-enoyl-[acp] + H2O (R04954, EC 4.2.1.59). Catalysed by 3-hydroxyacyl-[acyl-carrier protein] dehydratase / trans-2-decenoyl-[acyl-carrier protein] isomerase: fabA.
(8) trans-Hex-2-enoyl-[acp] => Hexanoyl-[acp]. Hexanoyl-[acp] + NAD+ <=> trans-Hex-2-enoyl-[acp] + NADH + H+ (R04955, EC 1.3.1.9). Catalysed by enoyl-[acyl-carrier protein] reductase I: fabI. Alternatively: Hexanoyl-[acp] + NADP+ <=> trans-Hex-2-enoyl-[acp] + NADPH + H+ (R04956, EC 1.3.1.10). Catalysed by enoyl-[acyl-carrier protein] reductase I: fabI.
(9) Hexanoyl-[acp] + Malonyl-[acyl-carrier protein] => 3-Oxooctanoyl-[acp]. Reaction R04957.
(10) 3-Oxooctanoyl-[acp] => (3R)-3-Hydroxyoctanoyl-[acyl-carrier protein]. Reaction R04536.
(11) (3R)-3-Hydroxyoctanoyl-[acyl-carrier protein] => trans-Oct-2-enoyl-[acp]. (3R)-3-Hydroxyoctanoyl-[acyl-carrier protein] <=> trans-Oct-2-enoyl-[acp] + H2O (R04537, EC 4.2.1.59). Catalysed by 3-hydroxyacyl-[acyl-carrier protein] dehydratase / trans-2-decenoyl-[acyl-carrier protein] isomerase: fabA.
(12) trans-Oct-2-enoyl-[acp] => Octanoyl-[acp]. Octanoyl-[acp] + NAD+ <=> trans-Oct-2-enoyl-[acp] + NADH + H+ (R04958, EC 1.3.1.9). Catalysed by enoyl-[acyl-carrier protein] reductase I: fabI. Alternatively: Octanoyl-[acp] + NADP+ <=> trans-Oct-2-enoyl-[acp] + NADPH + H+ (R04959, EC 1.3.1.10). Catalysed by enoyl-[acyl-carrier protein] reductase I: fabI.
(13) Octanoyl-[acp] + Malonyl-[acyl-carrier protein] => 3-Oxodecanoyl-[acp]. Reaction R04960.
(14) 3-Oxodecanoyl-[acp] => (3R)-3-Hydroxydecanoyl-[acyl-carrier protein]. Reaction R04534.
(15) (3R)-3-Hydroxydecanoyl-[acyl-carrier protein] => trans-Dec-2-enoyl-[acp]. (3R)-3-Hydroxydecanoyl-[acyl-carrier protein] <=> trans-Dec-2-enoyl-[acp] + H2O (R04535, EC 4.2.1.59). Catalysed by 3-hydroxyacyl-[acyl-carrier protein] dehydratase / trans-2-decenoyl-[acyl-carrier protein] isomerase: fabA.
(16) trans-Dec-2-enoyl-[acp] => Decanoyl-[acp]. Decanoyl-[acp] + NAD+ <=> trans-Dec-2-enoyl-[acp] + NADH + H+ (R04961, EC 1.3.1.9). Catalysed by enoyl-[acyl-carrier protein] reductase I: fabI. Alternatively: Decanoyl-[acp] + NADP+ <=> trans-Dec-2-enoyl-[acp] + NADPH + H+ (R04962, EC 1.3.1.10). Catalysed by enoyl-[acyl-carrier protein] reductase I: fabI.
(17) Decanoyl-[acp] + Malonyl-[acyl-carrier protein] => 3-Oxododecanoyl-[acp]. Reaction R04963.
(18) 3-Oxododecanoyl-[acp] => (3R)-3-Hydroxydodecanoyl-[acyl-carrier protein]. Reaction R04964.
(19) (3R)-3-Hydroxydodecanoyl-[acyl-carrier protein] => trans-Dodec-2-enoyl-[acp]. (3R)-3-Hydroxydodecanoyl-[acyl-carrier protein] <=> trans-Dodec-2-enoyl-[acp] + H2O (R04965, EC 4.2.1.59). Catalysed by 3-hydroxyacyl-[acyl-carrier protein] dehydratase / trans-2-decenoyl-[acyl-carrier protein] isomerase: fabA.
(20) trans-Dodec-2-enoyl-[acp] => Dodecanoyl-[acyl-carrier protein]. Dodecanoyl-[acyl-carrier protein] + NAD+ <=> trans-Dodec-2-enoyl-[acp] + NADH + H+ (R04724, EC 1.3.1.9). Catalysed by enoyl-[acyl-carrier protein] reductase I: fabI. Alternatively: Dodecanoyl-[acyl-carrier protein] + NADP+ <=> trans-Dodec-2-enoyl-[acp] + NADPH + H+ (R04725, EC 1.3.1.10). Catalysed by enoyl-[acyl-carrier protein] reductase I: fabI.
(21) Dodecanoyl-[acyl-carrier protein] + Malonyl-[acyl-carrier protein] => 3-Oxotetradecanoyl-[acp]. Reaction R04726.
(22) 3-Oxotetradecanoyl-[acp] => (3R)-3-Hydroxytetradecanoyl-[acyl-carrier protein]. Reaction R04566.
(23) (3R)-3-Hydroxytetradecanoyl-[acyl-carrier protein] => trans-Tetradec-2-enoyl-[acp]. (3R)-3-Hydroxytetradecanoyl-[acyl-carrier protein] <=> trans-Tetradec-2-enoyl-[acp] + H2O (R04568, EC 4.2.1.59). Catalysed by 3-hydroxyacyl-[acyl-carrier protein] dehydratase / trans-2-decenoyl-[acyl-carrier protein] isomerase: fabA.
(24) trans-Tetradec-2-enoyl-[acp] => Tetradecanoyl-[acp]. Tetradecanoyl-[acp] + NAD+ <=> trans-Tetradec-2-enoyl-[acp] + NADH + H+ (R04966, EC 1.3.1.9). Catalysed by enoyl-[acyl-carrier protein] reductase I: fabI. Alternatively: Tetradecanoyl-[acp] + NADP+ <=> trans-Tetradec-2-enoyl-[acp] + NADPH + H+ (R04967, EC 1.3.1.10). Catalysed by enoyl-[acyl-carrier protein] reductase I: fabI.
(25) Tetradecanoyl-[acp] + Malonyl-[acyl-carrier protein] => 3-Oxohexadecanoyl-[acp]. Reaction R04968.
(26) 3-Oxohexadecanoyl-[acp] => (3R)-3-Hydroxypalmitoyl-[acyl-carrier protein]. Reaction R04543.
(27) (3R)-3-Hydroxypalmitoyl-[acyl-carrier protein] => trans-Hexadec-2-enoyl-[acp]. (3R)-3-Hydroxypalmitoyl-[acyl-carrier protein] <=> trans-Hexadec-2-enoyl-[acp] + H2O (R04544, EC 4.2.1.59). Catalysed by 3-hydroxyacyl-[acyl-carrier protein] dehydratase / trans-2-decenoyl-[acyl-carrier protein] isomerase: fabA.
(28) trans-Hexadec-2-enoyl-[acp] => Hexadecanoyl-[acp]. Hexadecanoyl-[acp] + NAD+ <=> trans-Hexadec-2-enoyl-[acp] + NADH + H+ (R04969, EC 1.3.1.9). Catalysed by enoyl-[acyl-carrier protein] reductase I: fabI. Alternatively: Hexadecanoyl-[acp] + NADP+ <=> trans-Hexadec-2-enoyl-[acp] + NADPH + H+ (R04970, EC 1.3.1.10). Catalysed by enoyl-[acyl-carrier protein] reductase I: fabI.

## Further reactions
Acetyl-CoA => Malonyl-CoA. ATP + Acetyl-CoA + HCO3- <=> ADP + Orthophosphate + Malonyl-CoA (R00742, EC 6.4.1.2). Catalysed by acetyl-CoA carboxylase carboxyl transferase subunit beta: accD (ACPFMA_08245).
Hexadecanoic acid => Palmitoyl-CoA. ATP + Hexadecanoic acid + CoA <=> AMP + Palmitoyl-CoA + Diphosphate (R01280, EC 6.2.1.3). Catalysed by long-chain-fatty-acid---CoA ligase: fadD1 (ACPFMA_20715), fadD2 (ACPFMA_20720).
(2E)-Octadecenoyl-[acp] => Octadecanoyl-[acyl-carrier protein]. (2E)-Octadecenoyl-[acp] + NADH + H+ <=> Octadecanoyl-[acyl-carrier protein] + NAD+ (R07765, EC 1.3.1.9). Catalysed by enoyl-[acyl-carrier protein] reductase I: fabI.
Links Stearoyl-CoA and Oleoyl-CoA. Stearoyl-CoA + 2 Ferrocytochrome b5 + Oxygen + 2 H+ <=> Oleoyl-CoA + 2 Ferricytochrome b5 + 2 H2O (R02222, EC 1.14.19.1). Catalysed by stearoyl-CoA desaturase (Delta-9 desaturase): desA (ACPFMA_27440).

## Modules complete in this genome
beta-Oxidation, acyl-CoA synthesis (M00086)
Fatty acid biosynthesis, elongation (M00083)
beta-Oxidation (M00087)
